Butanoate metabolism in Enterococcus faecalis Ned10
Subsystem of AGORA2 Enterococcus faecalis Ned10, a genome-scale metabolic model of Enterococcus faecalis Ned10, version 2.01. It holds 3 reactions and 2 genes.

- (S)-2-Acetolactate + H+ → (R)-Acetoin + CO2 in the cytosol. acetolactate decarboxylase (EC 4.1.1.5), encoded by UM7_RS10080.
- (R)-Acetoin + CoA + NAD+ ⇌ Acetaldehyde + Acetyl-CoA + H+ + NADH in the cytosol. acetoin dehydrogenase complex (EC 2.3.1.190), no gene assigned.
- ATP + Butyrate ⇌ ADP + Butanoyl phosphate in the cytosol. Butyrate kinase, reversible (EC 2.7.2.7), encoded by UM7_RS11880.

Genes: UM7_RS10080, UM7_RS11880